P.putidaF1_draft.xml (federatedcloud/DouglasMetabolicModels): Lysine Metabolism
Organism: an organism or community that the file does not name
15 reactions and 24 genes.

1. L PipecolateNADP 2 oxidoreductase (1PPDCRc), EC 1.5.1.21
   delta1 Piperideine 2 carboxylate + H + Nicotinamide adenine dinucleotide phosphate reduced => L Pipecolate + NADP+  (cytosol)
   Genes: Pput_2181

2. L Pipecolateoxygen 1 6 oxidoreductase (LPCOXc), EC 1.5.3.7
   L Pipecolate + O2 => H + Hydrogen peroxide + 2 3 4 5 Tetrahydropyridine 2 carboxylate  (cytosol)
   Genes: Pput_5167

3. L aminoadipate semialdehyde dehydrogenase NADH (AASAD3), EC 1.2.1.31
   L 2 Aminoadipate 6 semialdehyde + H2O + NAD+ => L 2 Aminoadipate + 2 H + Nicotinamide adenine dinucleotide reduced  (cytosol)
   Genes: Pput_5168

4. D Lysine2 oxoglutarate aminotransferase (DLYSOXGAT)
   2 Oxoglutarate + D Lysine <=> 6 Amino 2 oxohexanoate + D Glutamate  (cytosol)
   Genes: Pput_2182

5. D Lysinepyruvate aminotransferase (DLYSPYRAT)
   D Lysine + Pyruvate <=> 6 Amino 2 oxohexanoate + D Alanine  (cytosol)
   Genes: Pput_2182

6. L lysine transport via diffusion extracellular to periplasm (LYStex)
   L Lysine [extra_organism] <=> L Lysine [periplasm]
   Genes: Pput_1235

7. L lysine transport via ABC system periplasm (LYSabcpp), EC 3.6.3.21
   ATP [cytosol] + H2O [cytosol] + L Lysine [periplasm] => ADP [cytosol] + H [cytosol] + L Lysine [cytosol] + Phosphate [cytosol]
   Genes: (Pput_1432 and Pput_1431 and Pput_1430 and Pput_1429) or ((Pput_0298 and Pput_0299 and Pput_0300 and Pput_0301) or (Pput_2179 and Pput_2178 and Pput_2176 and Pput_2175))

8. lysine oxygenase (LYSMO), EC 1.13.12.2
   L Lysine + O2 => 5 Aminopentanamide + CO2 + H + H2O  (cytosol)
   Genes: Pput_0407

9. 5 aminopentanamide amidohydrolase (APENTAMAH), EC 3.5.1.30
   5 Aminopentanamide + H2O => 5 Aminopentanoate + Ammonia  (cytosol)
   Genes: Pput_0406

10. 5 aminopentanoate2 oxoglutarate aminotransferase (APTNAT), EC 2.6.1.48
   5 Aminopentanoate + 2 Oxoglutarate <=> L Glutamate + 5 Oxopentanoate  (cytosol)
   Genes: Pput_0229

11. glutarate semialdehydeNAD oxidoreductase (OXPTNDH), EC 1.2.1.20
   H2O + NAD+ + 5 Oxopentanoate <=> Glutarate + 2 H + Nicotinamide adenine dinucleotide reduced  (cytosol)
   Genes: Pput_0228

12. ornithine transport via ABC system periplasm (ORNabcpp), EC 3.6.3.21
   ATP [cytosol] + H2O [cytosol] + Ornithine [periplasm] => ADP [cytosol] + H [cytosol] + Ornithine [cytosol] + Phosphate [cytosol]
   Genes: Pput_1432 and Pput_1431 and Pput_1430 and Pput_1429

13. 2 Oxoadipatelipoamde 2 oxidoreductase decarboxylating and acceptor succinylating (OXOADLR), EC 1.2.4.2
   2 Oxoadipate + H + Lipoamide => S Glutaryldihydrolipoamide + CO2  (cytosol)
   Genes: Pput_1666

14. Glutaryl CoAdihydrolipoamide S succinyltransferase (GLCOASYNT), EC 2.3.1.61
   S Glutaryldihydrolipoamide + CoA => Dihydrolipoamide + Glutaryl CoA  (cytosol)
   Genes: Pput_1665

15. glutaryl CoA dehydrogenase citosol (GLUTCOADHc), EC 1.3.99.7
   FAD + Glutaryl CoA + H => Crotonoyl CoA + CO2 + FADH2  (cytosol)
   Genes: Pput_0177